Pathway: Sulfur cycle - Chlamydia psittaci 08DC60
KEGG pathway cht01320
Organism: Chlamydia psittaci 08DC60 (Prokaryotes > Bacteria > Chlamydiota > Chlamydia)
Genes are placed on KEGG's reference pathway by orthology. The organism may not use every step.
Class: Pathway map

Reactions
  Sulfite => Hydrogen sulfide. Hydrogen sulfide + 3 NADP+ + 3 H2O <=> Sulfite + 3 NADPH + 3 H+ (R00858, EC 1.8.1.2). Catalysed by sulfite reductase (NADPH) flavoprotein alpha-component: CPS0D_0222.
